One subsystem of Path2Models BMID000000141093, a genome-scale metabolic model of Amycolatopsis mediterranei (strain U-32): 24 reactions and 56 genes.
The model assigns no subsystems; reactions are grouped by the KEGG pathway of their KEGG reaction, so a group may be only a fragment of its pathway. Arrows are two-way because the pipeline did not curate directions.

1. pyruvate:pyruvate acetaldehydetransferase (decarboxylating), EC 2.2.1.6, 4.1.3.18
   H(+) + 2 pyruvate ⇌ CO(2) + 2-acetyllactate  (intracellular)
   Genes: AMED_0339 or AMED_1685 or AMED_1686 or AMED_2621 or AMED_3018 or AMED_4571 or AMED_7860 or AMED_7884 or MetaCyc_GCZN_1692_MONOMER

2. 2,3-Dihydroxy-3-methylbutanoate:NADP+ oxidoreductase (isomerizing), EC 1.1.1.86
   H(+) + 2-acetyllactate + NADPH ⇌ NADP(+) + 2,3-dihydroxy-3-methylbutanoate  (intracellular)
   Genes: AMED_1687 or MetaCyc_GCZN_1693_MONOMER

3. 2,3-Dihydroxy-3-methylbutanoate hydro-lyase, EC 4.2.1.9
   2,3-dihydroxy-3-methylbutanoate ⇌ H2O + 3-methyl-2-oxobutanoate  (intracellular)
   Genes: AMED_1683 or AMED_5199 or AMED_6995 or AMED_7502 or MetaCyc_GCZN_1689_MONOMER or MetaCyc_GCZN_5167_MONOMER or MetaCyc_GCZN_6937_MONOMER or MetaCyc_GCZN_7441_MONOMER

4. L-Valine:2-oxoglutarate aminotransferase, EC 2.6.1.42, 2.6.1.6
   3-methyl-2-oxobutanoate + L-glutamate ⇌ L-valine zwitterion + 2-oxoglutarate  (intracellular)
   Genes: AMED_2179 or AMED_4755 or AMED_6963 or MetaCyc_GCZN_2183_MONOMER or MetaCyc_GCZN_4724_MONOMER

5. 5,10-Methylenetetrahydrofolate:3-methyl-2-oxobutanoate hydroxymethyltransferase, EC 2.1.2.11
   (6R)-5,10-methylenetetrahydrofolate + H2O + 3-methyl-2-oxobutanoate ⇌ (6S)-5,6,7,8-tetrahydrofolate + 2-dehydropantoate  (intracellular)
   Genes: AMED_1209 or MetaCyc_GCZN_1213_MONOMER

6. (R)-Pantoate:NADP+ 2-oxidoreductase, EC 1.1.1.169
   H(+) + NADPH + 2-dehydropantoate ⇌ NADP(+) + (R)-pantoate  (intracellular)
   Genes: AMED_4576 or AMED_6439 or AMED_7269 or MetaCyc_GCZN_4549_MONOMER or MetaCyc_GCZN_6386_MONOMER or MetaCyc_GCZN_7210_MONOMER

7. 5,6-Dihydrouracil:NADP+ oxidoreductase, EC 1.3.1.1, 1.3.1.2
   H(+) + uracil + NADPH ⇌ NADP(+) + 5,6-dihydrouracil  (intracellular)

8. 5,6-Dihydrouracil amidohydrolase, EC 3.5.2.2
   H2O + 5,6-dihydrouracil ⇌ H(+) + N-carbamoyl-beta-alaninate  (intracellular)
   Genes: AMED_6645 or MetaCyc_GCZN_6588_MONOMER

9. N-Carbamoyl-beta-alanine amidohydrolase, EC 3.5.1.6
   2 H(+) + H2O + N-carbamoyl-beta-alaninate ⇌ CO(2) + beta-alanine zwitterion + NH4(+)  (intracellular)
   Genes: MetaCyc_GCZN_6587_MONOMER

10. (R)-Pantoate:beta-alanine ligase (AMP-forming), EC 6.3.2.1
   H(+) + diphosphate(3-) + AMP + (R)-pantothenate ⇌ beta-alanine zwitterion + ATP + (R)-pantoate  (intracellular)
   Genes: AMED_8738 or MetaCyc_GCZN_8664_MONOMER

11. L-aspartate 1-carboxy-lyase (beta-alanine-forming), EC 4.1.1.11, 4.1.1.15
   H(+) + L-aspartate(1-) ⇌ CO(2) + beta-alanine zwitterion  (intracellular)
   Genes: AMED_8869 or AMED_5033 or AMED_8737 or MetaCyc_GCZN_5001_MONOMER or MetaCyc_GCZN_8663_MONOMER

12. Pantothenate amidohydrolase, EC 3.5.1.22
   H2O + (R)-pantothenate ⇌ beta-alanine zwitterion + (R)-pantoate  (intracellular)
   Genes: AMED_8738

13. N-[(R)-4'-Phosphopantothenoyl]-L-cysteine carboxy-lyase, EC 4.1.1.36
   H(+) + N-[(R)-4-phosphonatopantothenoyl]-L-cysteinate ⇌ CO(2) + D-pantetheine 4'-phosphate  (intracellular)
   Genes: AMED_2757 or MetaCyc_GCZN_2753_MONOMER

14. ATP:pantothenate 4'-phosphotransferase, EC 2.7.1.33, 2.7.1.34
   H(+) + D-pantetheine 4'-phosphate + ADP ⇌ pantetheine + ATP  (intracellular)
   Genes: AMED_0179 or AMED_8736

15. ATP:pantetheine-4'-phosphate adenylyltransferase, EC 2.7.7.3
   H(+) + ATP + D-pantetheine 4'-phosphate ⇌ diphosphate(3-) + 3'-dephospho-CoA(2-)  (intracellular)
   Genes: AMED_1789 or MetaCyc_GCZN_1797_MONOMER

16. ATP:dephospho-CoA 3'-phosphotransferase, EC 2.7.1.24
   H(+) + CoA + ADP ⇌ ATP + 3'-dephospho-CoA(2-)  (intracellular)
   Genes: AMED_6122 or MetaCyc_GCZN_6072_MONOMER

17. Dephospho-CoA nucleotidohydrolase, EC 3.6.1.9
   H2O + 3'-dephospho-CoA(2-) ⇌ 2 H(+) + AMP + D-pantetheine 4'-phosphate  (intracellular)
   Genes: AMED_1789

18. [Acyl-carrier-protein] 4'-pantetheine-phosphohydrolase, EC 3.1.4.14
   H2O + holo-[acyl-carrier protein] ⇌ apo-[acyl-carrier protein] + D-pantetheine 4'-phosphate  (intracellular)

19. CoA:apo-[acyl-carrier-protein] pantetheinephosphotransferase, EC 2.7.8.-, 2.7.8.7
   CoA + apo-[acyl-carrier protein] ⇌ adenosine 3',5'-bisphosphate + holo-[acyl-carrier protein]  (intracellular)
   Genes: AMED_3624 or AMED_8403 or MetaCyc_GCZN_3610_MONOMER or MetaCyc_GCZN_8330_MONOMER

20. (R)-4'-Phosphopantothenate:L-cysteine ligase, EC 6.3.2.5
   H(+) + diphosphate(3-) + AMP + N-[(R)-4-phosphonatopantothenoyl]-L-cysteinate ⇌ ATP + (R)-4'-phosphopantothenate + L-cysteine zwitterion  (intracellular)
   Genes: AMED_2757

21. (R)-4'-Phosphopantothenate:L-cysteine ligase, EC 6.3.2.5
   (R)-4'-phosphopantothenate + L-cysteine zwitterion + CTP(3-) ⇌ H(+) + diphosphate(3-) + CMP + N-[(R)-4-phosphonatopantothenoyl]-L-cysteinate  (intracellular)
   Genes: AMED_2757 or MetaCyc_GCZN_2753_MONOMER

22. ATP:pantothenate 4'-phosphotransferase, EC 2.7.1.33
   H(+) + N-[(R)-4-phosphonatopantothenoyl]-L-cysteinate + ADP ⇌ ATP + N-[(R)-pantothenoyl]-L-cysteinate  (intracellular)
   Genes: AMED_0179 or AMED_8736

23. ATP:pantothenate 4'-phosphotransferase, EC 2.7.1.33
   H(+) + (R)-4'-phosphopantothenate + ADP ⇌ ATP + (R)-pantothenate  (intracellular)
   Genes: AMED_0179 or AMED_8736 or MetaCyc_GCZN_8662_MONOMER

24. 5,6-Dihydrouracil:NAD+ oxidoreductase, EC 1.3.1.1
   H(+) + NADH(2-) + uracil ⇌ 5,6-dihydrouracil + NAD(+)  (intracellular)
   Genes: MetaCyc_GCZN_7282_MONOMER

Subsystem: Pantothenate and CoA biosynthesis